A KEGG organism pathway
Organism: Klebsiella pneumoniae 30684/NJST258_2 (Prokaryotes > Bacteria > Enterobacteria > Klebsiella)
Derived from the reference map by orthology, which does not show that the pathway is active here.

Reactions:
- 1D-myo-Inositol 3-phosphate => myo-Inositol. 1D-myo-Inositol 3-phosphate + H2O <=> myo-Inositol + Orthophosphate (R01187, EC 3.1.3.25). Catalysed by myo-inositol-1(or 4)-monophosphatase: KPNJ2_01441, KPNJ2_05132, KPNJ2_03941.
- Inositol 1-phosphate => myo-Inositol. Inositol 1-phosphate + H2O <=> myo-Inositol + Orthophosphate (R01185, EC 3.1.3.25). Catalysed by myo-inositol-1(or 4)-monophosphatase: KPNJ2_01441, KPNJ2_05132, KPNJ2_03941.
- myo-Inositol <=> 2,4,6/3,5-Pentahydroxycyclohexanone. myo-Inositol + NAD+ <=> 2,4,6/3,5-Pentahydroxycyclohexanone + NADH + H+ (R01183, EC 1.1.1.18). Catalysed by myo-inositol 2-dehydrogenase / D-chiro-inositol 1-dehydrogenase: KPNJ2_04128, KPNJ2_04880.
- 2,4,6/3,5-Pentahydroxycyclohexanone <=> 3D-3,5/4-Trihydroxycyclohexane-1,2-dione. 2,4,6/3,5-Pentahydroxycyclohexanone <=> 3D-3,5/4-Trihydroxycyclohexane-1,2-dione + H2O (R02782, EC 4.2.1.44). Catalysed by inosose dehydratase: KPNJ2_02644, KPNJ2_04131, KPNJ2_04878.
- 3D-3,5/4-Trihydroxycyclohexane-1,2-dione => 5-Deoxy-D-glucuronate. 3D-3,5/4-Trihydroxycyclohexane-1,2-dione + H2O <=> 5-Deoxy-D-glucuronate (R08603, EC 3.7.1.22). Catalysed by 3D-(3,5/4)-trihydroxycyclohexane-1,2-dione acylhydrolase (decyclizing): KPNJ2_04881.
- 5-Deoxy-D-glucuronate <=> 2-Deoxy-5-keto-D-gluconic acid (R08503, EC 5.3.1.30). Catalysed by 5-deoxy-glucuronate isomerase: KPNJ2_04891.
- 2-Deoxy-5-keto-D-gluconic acid => 2-Deoxy-5-keto-D-gluconic acid 6-phosphate. 2-Deoxy-5-keto-D-gluconic acid + ATP <=> 2-Deoxy-5-keto-D-gluconic acid 6-phosphate + ADP (R05661, EC 2.7.1.92). Catalysed by 5-dehydro-2-deoxygluconokinase: KPNJ2_04882.
- 3-Oxopropanoate => Acetyl-CoA. 3-Oxopropanoate + CoA + NAD+ <=> Acetyl-CoA + CO2 + NADH + H+ (R00705, EC 1.2.1.18, 1.2.1.27). Catalysed by malonate-semialdehyde dehydrogenase (acetylating) / methylmalonate-semialdehyde dehydrogenase: KPNJ2_04892.
- 3-Oxopropanoate => Acetyl-CoA. 3-Oxopropanoate + CoA + NADP+ <=> Acetyl-CoA + CO2 + NADPH + H+ (R00706, EC 1.2.1.18). Catalysed by malonate-semialdehyde dehydrogenase (acetylating) / methylmalonate-semialdehyde dehydrogenase: KPNJ2_04892.
- Glycerone phosphate => D-Glyceraldehyde 3-phosphate. D-Glyceraldehyde 3-phosphate <=> Glycerone phosphate (R01015, EC 5.3.1.1). Catalysed by triosephosphate isomerase (TIM): KPNJ2_00110.
- myo-Inositol 4-phosphate => myo-Inositol. myo-Inositol 4-phosphate + H2O <=> myo-Inositol + Orthophosphate (R01186, EC 3.1.3.25). Catalysed by myo-inositol-1(or 4)-monophosphatase: KPNJ2_01441, KPNJ2_05132, KPNJ2_03941.
- Phytic acid => Inositol 1,2,3,5,6-pentakisphosphate. Phytic acid + H2O <=> Inositol 1,2,3,5,6-pentakisphosphate + Orthophosphate (R03372, EC 3.1.3.26). Catalysed by 4-phytase / acid phosphatase: KPNJ2_03943.
- 1D-chiro-Inositol <=> 1-Keto-D-chiro-inositol. 1D-chiro-Inositol + NAD+ <=> 1-Keto-D-chiro-inositol + NADH + H+ (R09951, EC 1.1.1.369). Catalysed by myo-inositol 2-dehydrogenase / D-chiro-inositol 1-dehydrogenase: KPNJ2_04128, KPNJ2_04880.
- 1-Keto-D-chiro-inositol <=> 2,4,6/3,5-Pentahydroxycyclohexanone (R09952, EC 5.3.99.11). Catalysed by 2-keto-myo-inositol isomerase: KPNJ2_04893.

The pathway described above: Inositol phosphate metabolism - Klebsiella pneumoniae 30684/NJST258_2
KEGG pathway kps00562
Class: Metabolism > Carbohydrate metabolism
